One subsystem of AGORA2 Klebsiella pneumoniae subsp pneumoniae KPNIH12, a genome-scale metabolic model of Klebsiella pneumoniae subsp pneumoniae KPNIH12, version 2.01: 6 reactions and 17 genes.
Reactions are grouped by the subsystem they have in other AGORA2 strains.

1. GTP:alpha-D-glucose-1-phosphate guanylyltransferase
   D-Glucose 1-phosphate + GTP + H+ -> GDP-glucose + Diphosphate  (cytoplasm)
   Genes: KPNIH12_RS13685 or WP_002898180.1

2. CDP-3,6-dideoxy-D-glucose 2-epimerase
   CDP-3,6-dideoxy-D-glucose <-> CDP-3,6-dideoxy-D-mannose  (cytoplasm)
   Genes: KPNIH12_RS06635 or WP_002883297.1

3. ADP:glucose-1-phosphate adenylyltransferase
   ADP + D-Glucose 1-phosphate + H+ <-> ADP alpha-D-glucoside(2-) + phosphate  (cytoplasm)
   Genes: WP_002915159.1

4. Glucose-1-Phosphate Thymidylyltransferase, EC 2.7.7.24
   dTTP + D-Glucose 1-phosphate + H+ -> dTDP-glucose(2-) + Diphosphate  (cytoplasm)
   Genes: KPNIH12_RS16040 or KPNIH12_RS06650 or WP_002883307.1 or WP_004152486.1

5. DTDPglucose 4, 6-Dehydratase, EC 4.2.1.46
   dTDP-glucose(2-) -> dTDP-4-dehydro-6-deoxy-alpha-D-glucose(2-) + H2O  (cytoplasm)
   Genes: KPNIH12_RS16060 or KPNIH12_RS01315 or WP_002883303.1 or KPNIH12_RS16035 or KPNIH12_RS06645 or WP_004152487.1

6. ATP:D-ribose-5-phosphate 1-phosphotransferase
   ATP + alpha-D-Ribose 5-phosphate <-> ADP + H+ + D-Ribose 1,5-bisphosphate  (cytoplasm)
   Genes: KPNIH12_RS15095 or WP_002910100.1

Subsystem: Nucleotide sugar metabolism